Path2Models BMID000000141004: Methane metabolism
Organism: Corynebacterium pseudotuberculosis P54B96
21 reactions and 26 genes.
The model assigns no subsystems; reactions are grouped by the KEGG pathway of their KEGG reaction, so a group may be only a fragment of its pathway. Arrows are two-way because the pipeline did not curate directions.

1. D-fructose-1,6-bisphosphate D-glyceraldehyde-3-phosphate-lyase (glycerone-phosphate-forming), EC 4.1.2.13
   D-fructofuranose 1,6-bisphosphate(4-) <-> D-glyceraldehyde 3-phosphate + glycerone phosphate  (intracellular)
   Genes: CpP54B96_1891

2. ATP:glycerone phosphotransferase, EC 2.7.1.29
   H(+) + ADP + glycerone phosphate <-> ATP + glycerone  (intracellular)
   Genes: CpP54B96_1077 or CpP54B96_1078

3. ATP:D-fructose-6-phosphate 1-phosphotransferase, EC 2.7.1.11
   H(+) + D-fructofuranose 1,6-bisphosphate(4-) + ADP <-> ATP + beta-D-fructofuranose 6-phosphate(2-)  (intracellular)
   Genes: CpP54B96_0891 or CpP54B96_0749

4. D-Fructose-1,6-bisphosphate 1-phosphohydrolase, EC 3.1.3.11
   H2O + D-fructofuranose 1,6-bisphosphate(4-) <-> beta-D-fructofuranose 6-phosphate(2-) + phosphate  (intracellular)
   Genes: CpP54B96_0749 or CpP54B96_0891

5. (S)-malate:NAD+ oxidoreductase, EC 1.1.1.299, 1.1.1.37, 1.1.1.38
   H(+) + NADH(2-) + oxaloacetate <-> NAD(+) + (S)-malate  (intracellular)
   Genes: CpP54B96_1622

6. 3-Phospho-D-glycerate:NAD+ 2-oxidoreductase, EC 1.1.1.95
   H(+) + NADH(2-) + 3-phospho-hydroxypyruvate <-> 3-phospho-D-glycerate + NAD(+)  (intracellular)
   Genes: CpP54B96_0908

7. 2-Phospho-D-glycerate 2,3-phosphomutase, EC 5.4.2.1, 5.4.2.4
   3-phospho-D-glycerate <-> 2-phospho-D-glycerate  (intracellular)
   Genes: CpP54B96_0262 or CpP54B96_1516 or CpP54B96_1603 or CpP54B96_2010

8. 2-phospho-D-glycerate hydro-lyase (phosphoenolpyruvate-forming), EC 4.2.1.11
   H2O + phosphoenolpyruvate <-> 2-phospho-D-glycerate  (intracellular)
   Genes: CpP54B96_0725

9. methanol:NAD+ oxidoreductase, EC 1.1.1.244
   H(+) + NADH(2-) + formaldehyde <-> methanol + NAD(+)  (intracellular)
   Genes: CpP54B96_0178

10. Methanol:oxygen oxidereductase, EC 1.1.3.13
   hydrogen peroxide + formaldehyde <-> methanol + dioxygen  (intracellular)
   Genes: CpP54B96_0178

11. methanol:ferricytochrome-c oxidoreductase, EC 1.1.2.7
   2 H(+) + 2 ferrocytochrome c + formaldehyde <-> methanol + 2 ferricytochrome c  (intracellular)
   Genes: CpP54B96_0178

12. 3-Phosphoserine:2-oxoglutarate aminotransferase, EC 2.6.1.52
   2-oxoglutarate + O-phospho-L-serine <-> 3-phospho-hydroxypyruvate + L-glutamate  (intracellular)
   Genes: CpP54B96_0614

13. O-phospho-L-serine phosphohydrolase, EC 3.1.3.2, 3.1.3.26, 3.1.3.3, 3.1.3.8
   H2O + O-phospho-L-serine <-> L-serine + phosphate  (intracellular)
   Genes: CpP54B96_1692

14. 5,10-Methylenetetrahydrofolate:glycine hydroxymethyltransferase, EC 2.1.2.1
   (6R)-5,10-methylenetetrahydrofolate + H2O + glycine <-> L-serine + (6S)-5,6,7,8-tetrahydrofolate  (intracellular)
   Genes: CpP54B96_0739 or CpP54B96_1461

15. 5,10-methylenetetrahydromethanopterin:glycine hydroxymethyltransferase, EC 2.1.2.-, 2.1.2.1
   H2O + glycine + 5,10-methylenetetrahydromethanopterin(3-) <-> L-serine + 5,6,7,8-tetrahydromethanopterin(3-)  (intracellular)
   Genes: CpP54B96_0739

16. L-Serine:glyoxylate aminotransferase, EC 2.6.1.45
   L-serine + glyoxylate <-> glycine + 3-hydroxypyruvate  (intracellular)
   Genes: CpP54B96_0739

17. acetyl-CoA:phosphate acetyltransferase, EC 2.3.1.8
   CoA + acetyl phosphate(2-) <-> acetyl-CoA(4-) + phosphate  (intracellular)
   Genes: CpP54B96_1863

18. pyruvate:ferredoxin 2-oxidoreductase (CoA-acetylating), EC 1.2.7.-, 1.2.7.1
   H(+) + CO(2) + reduced ferredoxin + acetyl-CoA(4-) <-> CoA + oxidized ferredoxin + pyruvate  (intracellular)
   Genes: CpP54B96_0244 or CpP54B96_0256 or CpP54B96_0479 or CpP54B96_1525

19. ATP:pyruvate,water phosphotransferase, EC 2.7.9.2
   H2O + pyruvate + ATP <-> 2 H(+) + AMP + phosphoenolpyruvate + phosphate  (intracellular)
   Genes: CpP54B96_1369

20. phosphate:oxaloacetate carboxy-lyase (adding phosphate;phosphoenolpyruvate-forming), EC 4.1.1.31
   H(+) + oxaloacetate + phosphate <-> CO(2) + H2O + phosphoenolpyruvate  (intracellular)
   Genes: CpP54B96_1123 or CpP54B96_1973

21. ATP:acetate phosphotransferase, EC 2.7.2.1, 2.7.2.15
   acetyl phosphate(2-) + ADP <-> acetate + ATP  (intracellular)
   Genes: CpP54B96_1862